One subsystem of filtered-Reactions.tbl (DriesClose/Validation-PaRMMoSaHN), a genome-scale metabolic model of an organism or community that the file does not name: 6 reactions and 5 genes.

- ATP + L-Aspartate <-> ADP + 4-Phospho-L-aspartate in the cytosol. ATP:L-aspartate 4-phosphotransferase (EC 2.7.2.4), encoded by BPNJPA_10380.
- Phosphate + NADP + L-Aspartate4-semialdehyde <-> H+ + NADPH + 4-Phospho-L-aspartate in the cytosol. L-Aspartate-4-semialdehyde:NADP+ oxidoreductase (phosphorylating) (EC 1.2.1.11), encoded by BPNJPA_05035.
- Pyruvate + L-Aspartate4-semialdehyde -> H+ + H2O + (2S,4S)-4-Hydroxy-2,3,4,5-tetrahydrodipicolinate in the cytosol. L-Aspartate-4-semialdehyde hydro-lyase (adding pyruvate and cyclizing) (EC 4.3.3.7, 4.2.1.52), encoded by BPNJPA_10430.
- H+ + NADH + (2S,4S)-4-Hydroxy-2,3,4,5-tetrahydrodipicolinate -> H2O + NAD + tetrahydrodipicolinate in the cytosol. 2,3,4,5-Tetrahydrodipicolinate:NAD+ oxidoreductase (EC 1.17.1.8, 1.3.1.26), encoded by BPNJPA_10425.
- H+ + NADPH + (2S,4S)-4-Hydroxy-2,3,4,5-tetrahydrodipicolinate -> H2O + NADP + tetrahydrodipicolinate in the cytosol. 2,3,4,5-Tetrahydrodipicolinate:NADP+ oxidoreductase (EC 1.17.1.8, 1.3.1.26), encoded by BPNJPA_10425.
- H2O + NADP + meso-2,6-Diaminopimelate <-> H+ + NH3 + NADPH + L-2-Amino-6-oxopimelate in the cytosol. meso-2,6-diaminoheptanedioate:NADP+ oxidoreductase (deaminating) (EC 1.4.1.16), encoded by BPNJPA_00575.

Subsystem: L-lysine biosynthesis III